model_3HP (SysBioChalmers/workshops): Fatty acid metabolism
Organism: Saccharomyces cerevisiae S288C
106 reactions and 24 genes.

1. acetyl-CoA C-acyltransferase (palmitoyl-CoA) (r_0100), EC 2.3.1.16
   3-oxooctadecanoyl-CoA + coenzyme A -> acetyl-CoA + palmitoyl-CoA  (peroxisome)
   Genes: POT1

2. acyl-CoA oxidase (hexadecanoyl-CoA) (r_0123), EC 1.3.3.6
   oxygen + palmitoyl-CoA -> hexadec-2-enoyl-CoA + hydrogen peroxide  (peroxisome)
   Genes: POX1

3. fatty-acid--CoA ligase (hexadecanoate) (r_0402), EC 6.2.1.3
   ATP + coenzyme A + palmitate <-> AMP + diphosphate + palmitoyl-CoA  (peroxisome)
   Genes: FAA2

4. acetyl-CoA C-acyltransferase (tetracosanoyl-CoA) (r_0101), EC 2.3.1.16
   3-oxohexacosanoyl-CoA + coenzyme A -> acetyl-CoA + tetracosanoyl-CoA  (peroxisome)
   Genes: POT1

5. acyl-CoA oxidase (tetracosanoyl-CoA) (r_2241), EC 1.3.3.6
   oxygen + tetracosanoyl-CoA -> hydrogen peroxide + trans-tetracos-2-enoyl-CoA  (peroxisome)
   Genes: POX1

6. acetyl-CoA C-acyltransferase (myristoyl-CoA) (r_0102), EC 2.3.1.16
   3-oxopalmitoyl-CoA + coenzyme A -> acetyl-CoA + myristoyl-CoA  (peroxisome)
   Genes: POT1

7. acyl-CoA oxidase (tetradecanoyl-CoA) (r_0125), EC 1.3.3.6
   myristoyl-CoA + oxygen -> hydrogen peroxide + trans-tetradec-2-enoyl-CoA  (peroxisome)
   Genes: POX1

8. fatty-acid--CoA ligase (tetradecanoate) (r_0412), EC 6.2.1.3
   ATP + coenzyme A + myristate <-> AMP + diphosphate + myristoyl-CoA  (peroxisome)
   Genes: FAA2

9. acetyl-CoA C-acetyltransferase (r_0103), EC 2.3.1.9
   2 acetyl-CoA <-> acetoacetyl-CoA + coenzyme A  (cytoplasm)
   Genes: ERG10

10. acetyl-CoA C-acetyltransferase (r_0104), EC 2.3.1.9
   2 acetyl-CoA <-> acetoacetyl-CoA + coenzyme A  (mitochondrion)
   Genes: ERG10

11. acetyl-CoA C-acyltransferase (lauroyl-CoA) (r_0105), EC 2.3.1.16
   3-oxotetradecanoyl-CoA + coenzyme A -> acetyl-CoA + lauroyl-CoA  (peroxisome)
   Genes: POT1

12. acyl-CoA oxidase (dodecanoyl-CoA) (r_0121), EC 1.3.3.6
   lauroyl-CoA + oxygen -> hydrogen peroxide + trans-dodec-2-enoyl-CoA  (peroxisome)
   Genes: POX1

13. fatty-acid--CoA ligase (dodecanoate) (r_0400), EC 6.2.1.3
   ATP + coenzyme A + laurate <-> AMP + diphosphate + lauroyl-CoA  (peroxisome)
   Genes: FAA2

14. acetyl-CoA C-acyltransferase (octanoyl-CoA) (r_0106), EC 2.3.1.16
   3-oxodecanoyl-CoA + coenzyme A -> acetyl-CoA + octanoyl-CoA  (peroxisome)
   Genes: POT1

15. fatty-acid--CoA ligase (octanoate) (r_0410), EC 6.2.1.3
   ATP + coenzyme A + octanoate <-> AMP + diphosphate + octanoyl-CoA  (peroxisome)
   Genes: FAA2

16. acyl-CoA oxidase (octanoyl-CoA) (r_2238), EC 1.3.3.6
   octanoyl-CoA + oxygen -> hydrogen peroxide + trans-oct-2-enoyl-CoA  (peroxisome)
   Genes: POX1

17. acetyl-CoA C-acyltransferase (decanoyl-CoA) (r_0107), EC 2.3.1.16
   3-oxolauroyl-CoA + coenzyme A -> acetyl-CoA + decanoyl-CoA  (peroxisome)
   Genes: POT1

18. acyl-CoA oxidase (decanoyl-CoA) (r_0120), EC 1.3.3.6
   decanoyl-CoA + oxygen -> hydrogen peroxide + trans-dec-2-enoyl-CoA  (peroxisome)
   Genes: POX1

19. fatty-acid--CoA ligase (decanoate) (r_0399), EC 6.2.1.3
   ATP + coenzyme A + decanoate <-> AMP + decanoyl-CoA + diphosphate  (peroxisome)
   Genes: FAA2

20. acetyl-Coa carboxylase (r_0108), EC 6.3.4.14, 6.4.1.2
   acetyl-CoA + ATP + bicarbonate -> ADP + H+ + malonyl-CoA + phosphate  (mitochondrion)
   Genes: HFA1

21. malonyl-CoA-ACP transacylase (r_0721), EC 2.3.1.39
   malonyl-CoA + ACP1 <-> carboxyacetyl-ACP + coenzyme A  (mitochondrion)
   Genes: ACP1 and MCT1

22. B-ketoacyl-ACP synthase (acetoacetyl-ACP) (r_2142), EC 2.3.1.41
   acetyl-ACP + carboxyacetyl-ACP + H+ -> carbon dioxide + ACP1 + acetoacetyl-ACP  (mitochondrion)
   Genes: CEM1 and ACP1

23. 3-oxoacyl-ACP reductase (3-hydroxybutanoyl-ACP) (r_2145), EC 1.1.1.100
   H+ + NADPH + acetoacetyl-ACP -> NADP(+) + 3-hydroxybutanoyl-ACP  (mitochondrion)
   Genes: OAR1

24. B-ketoacyl-ACP synthase (3-oxo-hexanoyl-ACP) (r_2143), EC 2.3.1.41
   carboxyacetyl-ACP + H+ + butanoyl-ACP -> carbon dioxide + ACP1 + 3-oxo-hexanoyl-ACP  (mitochondrion)
   Genes: CEM1 and ACP1

25. 3-oxoacyl-ACP reductase (3-hydroxyhexanoyl-ACP) (r_2146), EC 1.1.1.100
   H+ + NADPH + 3-oxo-hexanoyl-ACP -> NADP(+) + 3-hydroxyhexanoyl-ACP  (mitochondrion)
   Genes: OAR1

26. B-ketoacyl-ACP synthase (3-oxo-octanoyl-ACP) (r_2144), EC 2.3.1.41
   carboxyacetyl-ACP + H+ + hexanoyl-ACP -> carbon dioxide + ACP1 + 3-oxo-octanoyl-ACP  (mitochondrion)
   Genes: CEM1 and ACP1

27. 3-oxoacyl-ACP reductase (3-hydroxyoctanoyl-ACP) (r_2147), EC 1.1.1.100
   H+ + NADPH + 3-oxo-octanoyl-ACP -> NADP(+) + 3-hydroxyoctanoyl-ACP  (mitochondrion)
   Genes: OAR1

28. acetyl-CoA carboxylase, reaction (r_0109), EC 6.3.4.14
   acetyl-CoA + ATP + bicarbonate -> ADP + H+ + malonyl-CoA + phosphate  (cytoplasm)
   Genes: BPL1 and ACC1

29. fatty-acyl-CoA synthase (n-C16:0CoA) (r_2140), EC 2.3.1.86
   acetyl-CoA + 21 H+ + 7 malonyl-CoA + 14 NADPH -> 7 carbon dioxide + 7 coenzyme A + 7 H2O + 14 NADP(+) + palmitoyl-CoA  (cytoplasm)
   Genes: FAS1 and FAS2

30. fatty-acyl-CoA synthase (n-C18:0CoA) (r_2141), EC 2.3.1.86
   acetyl-CoA + 24 H+ + 8 malonyl-CoA + 16 NADPH -> 8 carbon dioxide + 8 coenzyme A + 8 H2O + 16 NADP(+) + stearoyl-CoA  (cytoplasm)
   Genes: FAS1 and FAS2

31. acyl-CoA oxidase (hexacosanoyl-CoA) (r_0122), EC 1.3.3.6
   hexacosanoyl-CoA + oxygen -> hydrogen peroxide + trans-hexacos-2-enoyl-CoA  (peroxisome)
   Genes: POX1

32. enoyl-ACP reductase (butanoyl-ACP) (r_2151), EC 1.3.1.104
   H+ + NADPH + trans-but-2-enoyl-ACP -> NADP(+) + butanoyl-ACP  (mitochondrion)
   Genes: ETR1

33. enoyl-ACP reductase (hexanoyl-ACP) (r_2152), EC 1.3.1.104
   H+ + NADPH + trans-hex-2-enoyl-ACP -> NADP(+) + hexanoyl-ACP  (mitochondrion)
   Genes: ETR1

34. enoyl-ACP reductase (octanoyl-ACP) (r_2153), EC 1.3.1.104
   H+ + NADPH + trans-oct-2-enoyl-ACP -> NADP(+) + octanoyl-ACP  (mitochondrion)
   Genes: ETR1

35. fatty-acid--CoA ligase (dodecanoate), ER membrane (r_2194), EC 6.2.1.3
   coenzyme A + ATP + laurate <-> lauroyl-CoA + AMP + diphosphate  (endoplasmic reticulum membrane)
   Genes: FAA1

36. elongase I (3-oxotetradecanoyl-CoA) (r_2154), EC 2.3.1.199
   lauroyl-CoA + malonyl-CoA + H+ -> carbon dioxide + coenzyme A + 3-oxotetradecanoyl-CoA  (endoplasmic reticulum membrane)
   Genes: ELO1

37. B-ketoacyl-CoA reductase ((S)-3-hydroxytetradecanoyl-CoA) (r_2161), EC 1.1.1.330
   H+ + 3-oxotetradecanoyl-CoA + NADPH -> NADP(+) + (S)-3-hydroxytetradecanoyl-CoA  (endoplasmic reticulum membrane)
   Genes: IFA38

38. B-hydroxyacyl-CoA dehydratase (trans-tetradec-2-enoyl-CoA) (r_2168), EC 4.2.1.134
   (S)-3-hydroxytetradecanoyl-CoA <-> H2O + trans-tetradec-2-enoyl-CoA  (endoplasmic reticulum membrane)
   Genes: PHS1

39. trans-2-enoyl-CoA reductase (n-C14:0CoA) (r_2175), EC 1.3.1.93
   H+ + NADPH + trans-tetradec-2-enoyl-CoA -> myristoyl-CoA + NADP(+)  (endoplasmic reticulum membrane)
   Genes: TSC13

40. elongase I (3-oxopalmitoyl-CoA) (r_2155), EC 2.3.1.199
   malonyl-CoA + H+ + myristoyl-CoA -> carbon dioxide + coenzyme A + 3-oxopalmitoyl-CoA  (endoplasmic reticulum membrane)
   Genes: ELO1

41. B-ketoacyl-CoA reductase ((S)-3-hydroxypalmitoyl-CoA) (r_2162), EC 1.1.1.330
   H+ + 3-oxopalmitoyl-CoA + NADPH -> NADP(+) + (S)-3-hydroxypalmitoyl-CoA  (endoplasmic reticulum membrane)
   Genes: IFA38

42. B-hydroxyacyl-CoA dehydratase (trans-hexadec-2-enoyl-CoA) (r_2169), EC 4.2.1.134
   (S)-3-hydroxypalmitoyl-CoA <-> H2O + trans-hexadec-2-enoyl-CoA  (endoplasmic reticulum membrane)
   Genes: PHS1

43. trans-2-enoyl-CoA reductase (n-C16:0CoA) (r_2176), EC 1.3.1.93
   H+ + NADPH + trans-hexadec-2-enoyl-CoA -> palmitoyl-CoA + NADP(+)  (endoplasmic reticulum membrane)
   Genes: TSC13

44. elongase II (3-oxooctadecanoyl-CoA) (r_2156), EC 2.3.1.199
   malonyl-CoA + H+ + palmitoyl-CoA -> carbon dioxide + coenzyme A + 3-oxooctadecanoyl-CoA  (endoplasmic reticulum membrane)
   Genes: ELO2

45. B-ketoacyl-CoA reductase (3-hydroxyoctadecanoyl-CoA) (r_2163), EC 1.1.1.330
   H+ + 3-oxooctadecanoyl-CoA + NADPH -> NADP(+) + 3-hydroxyoctadecanoyl-CoA  (endoplasmic reticulum membrane)
   Genes: IFA38

46. B-hydroxyacyl-CoA dehydratase (trans-octadec-2-enoyl-CoA) (r_2170), EC 4.2.1.134
   3-hydroxyoctadecanoyl-CoA <-> H2O + trans-octadec-2-enoyl-CoA  (endoplasmic reticulum membrane)
   Genes: PHS1

47. trans-2-enoyl-CoA reductase (n-C18:0CoA) (r_2177), EC 1.3.1.93
   H+ + NADPH + trans-octadec-2-enoyl-CoA -> stearoyl-CoA + NADP(+)  (endoplasmic reticulum membrane)
   Genes: TSC13

48. elongase II or III (3-oxoicosanoyl-CoA) (r_2157), EC 2.3.1.199
   malonyl-CoA + H+ + stearoyl-CoA -> carbon dioxide + coenzyme A + 3-oxoicosanoyl-CoA  (endoplasmic reticulum membrane)
   Genes: ELO2 or ELO3

49. B-ketoacyl-CoA reductase (3-hydroxyicosanoyl-CoA) (r_2164), EC 1.1.1.330
   H+ + 3-oxoicosanoyl-CoA + NADPH -> NADP(+) + 3-hydroxyicosanoyl-CoA  (endoplasmic reticulum membrane)
   Genes: IFA38

50. B-hydroxyacyl-CoA dehydratase (trans-icos-2-enoyl-CoA) (r_2171), EC 4.2.1.134
   3-hydroxyicosanoyl-CoA <-> H2O + trans-icos-2-enoyl-CoA  (endoplasmic reticulum membrane)
   Genes: PHS1

51. trans-2-enoyl-CoA reductase (n-C20:0CoA) (r_2178), EC 1.3.1.93
   H+ + NADPH + trans-icos-2-enoyl-CoA -> icosanoyl-CoA + NADP(+)  (endoplasmic reticulum membrane)
   Genes: TSC13

52. elongase II or III (3-oxodocosanoyl-CoA) (r_2158), EC 2.3.1.199
   malonyl-CoA + H+ + icosanoyl-CoA -> carbon dioxide + coenzyme A + 3-oxodocosanoyl-CoA  (endoplasmic reticulum membrane)
   Genes: ELO2 or ELO3

53. B-ketoacyl-CoA reductase (3-hydroxydocosanoyl-CoA) (r_2165), EC 1.1.1.330
   H+ + 3-oxodocosanoyl-CoA + NADPH -> NADP(+) + 3-hydroxydocosanoyl-CoA  (endoplasmic reticulum membrane)
   Genes: IFA38

54. B-hydroxyacyl-CoA dehydratase (trans-docos-2-enoyl-CoA) (r_2172), EC 4.2.1.134
   3-hydroxydocosanoyl-CoA <-> H2O + trans-docos-2-enoyl-CoA  (endoplasmic reticulum membrane)
   Genes: PHS1

55. trans-2-enoyl-CoA reductase (n-C22:0CoA) (r_2179), EC 1.3.1.93
   H+ + NADPH + trans-docos-2-enoyl-CoA -> docosanoyl-CoA + NADP(+)  (endoplasmic reticulum membrane)
   Genes: TSC13

56. elongase II or III (3-oxotetracosanoyl-CoA) (r_2159), EC 2.3.1.199
   malonyl-CoA + H+ + docosanoyl-CoA -> carbon dioxide + coenzyme A + 3-oxotetracosanoyl-CoA  (endoplasmic reticulum membrane)
   Genes: ELO2 or ELO3

57. B-ketoacyl-CoA reductase (3-hydroxytetracosanoyl-CoA) (r_2166), EC 1.1.1.330
   H+ + 3-oxotetracosanoyl-CoA + NADPH -> NADP(+) + 3-hydroxytetracosanoyl-CoA  (endoplasmic reticulum membrane)
   Genes: IFA38

58. B-hydroxyacyl-CoA dehydratase (trans-tetracos-2-enoyl-CoA) (r_2173), EC 4.2.1.134
   3-hydroxytetracosanoyl-CoA <-> H2O + trans-tetracos-2-enoyl-CoA  (endoplasmic reticulum membrane)
   Genes: PHS1

59. trans-2-enoyl-CoA reductase (n-C24:0CoA) (r_2180), EC 1.3.1.93
   H+ + NADPH + trans-tetracos-2-enoyl-CoA -> tetracosanoyl-CoA + NADP(+)  (endoplasmic reticulum membrane)
   Genes: TSC13

60. elongase III (3-oxohexacosanoyl-CoA) (r_2160), EC 2.3.1.199
   malonyl-CoA + H+ + tetracosanoyl-CoA -> carbon dioxide + coenzyme A + 3-oxohexacosanoyl-CoA  (endoplasmic reticulum membrane)
   Genes: ELO3

61. B-ketoacyl-CoA reductase ((S)-3-hydroxyhexacosanoyl-CoA) (r_2167), EC 1.1.1.330
   H+ + 3-oxohexacosanoyl-CoA + NADPH -> NADP(+) + (S)-3-hydroxyhexacosanoyl-CoA  (endoplasmic reticulum membrane)
   Genes: IFA38

62. B-hydroxyacyl-CoA dehydratase (trans-hexacos-2-enoyl-CoA) (r_2174), EC 4.2.1.134
   (S)-3-hydroxyhexacosanoyl-CoA <-> H2O + trans-hexacos-2-enoyl-CoA  (endoplasmic reticulum membrane)
   Genes: PHS1

63. trans-2-enoyl-CoA reductase (n-C26:0CoA) (r_2181), EC 1.3.1.93
   H+ + NADPH + trans-hexacos-2-enoyl-CoA -> NADP(+) + hexacosanoyl-CoA  (endoplasmic reticulum membrane)
   Genes: TSC13

64. stearoyl-CoA desaturase (n-C18:0CoA -> n-C18:1CoA), ER membrane (r_2183), EC 1.14.19.1
   H+ + stearoyl-CoA + oxygen + NADH -> 2 H2O + NAD + oleoyl-CoA  (endoplasmic reticulum membrane)
   Genes: OLE1

65. fatty-acid--CoA ligase (octadecenoate), ER membrane (r_2199), EC 6.2.1.3
   coenzyme A + ATP + oleate <-> oleoyl-CoA + AMP + diphosphate  (endoplasmic reticulum membrane)
   Genes: FAA4 or FAA1

66. fatty-acid--CoA ligase (octadecanoate), ER membrane (r_2198), EC 6.2.1.3
   coenzyme A + ATP + stearate <-> stearoyl-CoA + AMP + diphosphate  (endoplasmic reticulum membrane)
   Genes: FAA4 or FAA1

67. palmitoyl-CoA desaturase (n-C16:0CoA -> n-C16:1CoA), ER membrane (r_2182), EC 1.14.19.1
   H+ + palmitoyl-CoA + oxygen + NADH -> 2 H2O + palmitoleoyl-CoA(4-) + NAD  (endoplasmic reticulum membrane)
   Genes: OLE1

68. fatty-acid--CoA ligase (hexadecenoate), ER membrane (r_2197), EC 6.2.1.3
   coenzyme A + ATP + palmitoleate <-> palmitoleoyl-CoA(4-) + AMP + diphosphate  (endoplasmic reticulum membrane)
   Genes: FAA4 or FAA1

69. fatty-acid--CoA ligase (hexadecanoate), ER membrane (r_2196), EC 6.2.1.3
   coenzyme A + ATP + palmitate <-> palmitoyl-CoA + AMP + diphosphate  (endoplasmic reticulum membrane)
   Genes: FAA4 or FAA1

70. fatty-acid--CoA ligase (tetradecanoate), ER membrane (r_2195), EC 6.2.1.3
   coenzyme A + ATP + myristate <-> myristoyl-CoA + AMP + diphosphate  (endoplasmic reticulum membrane)
   Genes: FAA4 or FAA1

71. fatty-acid--CoA ligase (dodecanoate), lipid particle (r_2200), EC 6.2.1.3
   coenzyme A + ATP + laurate <-> diphosphate + AMP + lauroyl-CoA  (lipid particle)
   Genes: FAA1

72. fatty-acid--CoA ligase (tetradecanoate), lipid particle (r_2201), EC 6.2.1.3
   coenzyme A + ATP + myristate <-> diphosphate + AMP + myristoyl-CoA  (lipid particle)
   Genes: FAA4 or FAA1

73. fatty-acid--CoA ligase (hexadecanoate), lipid particle (r_2202), EC 6.2.1.3
   coenzyme A + ATP + palmitate <-> diphosphate + AMP + palmitoyl-CoA  (lipid particle)
   Genes: FAA4 or FAA1

74. fatty-acid--CoA ligase (hexadecenoate), lipid particle (r_2203), EC 6.2.1.3
   coenzyme A + ATP + palmitoleate <-> diphosphate + AMP + palmitoleoyl-CoA(4-)  (lipid particle)
   Genes: FAA4 or FAA1

75. fatty-acid--CoA ligase (octadecanoate), lipid particle (r_2204), EC 6.2.1.3
   coenzyme A + ATP + stearate <-> diphosphate + AMP + stearoyl-CoA  (lipid particle)
   Genes: FAA4 or FAA1

76. fatty-acid--CoA ligase (octadecenoate), lipid particle (r_2205), EC 6.2.1.3
   coenzyme A + ATP + oleate <-> diphosphate + AMP + oleoyl-CoA  (lipid particle)
   Genes: FAA4 or FAA1

77. fatty-acid--CoA ligase (hexadecenoate), peroxisome (r_2206), EC 6.2.1.3
   ATP + coenzyme A + palmitoleate <-> AMP + diphosphate + palmitoleoyl-CoA(4-)  (peroxisome)
   Genes: FAA2

78. acyl-CoA oxidase (palmitoleoyl-CoA) (r_2242), EC 1.3.3.6
   oxygen + palmitoleoyl-CoA(4-) -> hydrogen peroxide + trans-2,cis-9-hexadecadienoyl-CoA  (peroxisome)
   Genes: POX1

79. fatty-acid--CoA ligase (octadecanoate), peroxisome (r_2207), EC 6.2.1.3
   ATP + coenzyme A + stearate <-> AMP + diphosphate + stearoyl-CoA  (peroxisome)
   Genes: FAA2

80. acyl-CoA oxidase (octadecanoyl-CoA) (r_0124), EC 1.3.3.6
   oxygen + stearoyl-CoA -> hydrogen peroxide + trans-octadec-2-enoyl-CoA  (peroxisome)
   Genes: POX1

81. fatty-acid--CoA ligase (octadecenoate), peroxisome (r_2208), EC 6.2.1.3
   ATP + coenzyme A + oleate <-> AMP + diphosphate + oleoyl-CoA  (peroxisome)
   Genes: FAA2

82. acyl-CoA oxidase (oleoyl-CoA) (r_2245), EC 1.3.3.6
   oleoyl-CoA + oxygen -> hydrogen peroxide + trans-2,cis-9-octadecadienoyl-CoA  (peroxisome)
   Genes: POX1

83. fatty-acid--CoA ligase (arachidate), cell envelope (r_2209), EC 6.2.1.3
   ATP + coenzyme A + arachidate <-> AMP + diphosphate + icosanoyl-CoA  (cell envelope)
   Genes: FAA3

84. fatty-acid--CoA ligase (behenate), cell envelope (r_2210), EC 6.2.1.3
   ATP + coenzyme A + behenate <-> AMP + diphosphate + docosanoyl-CoA  (cell envelope)
   Genes: FAA3

85. fatty-acid--CoA ligase (lignoceric acid), cell envelope (r_2211), EC 6.2.1.3
   ATP + coenzyme A + lignoceric acid <-> AMP + diphosphate + tetracosanoyl-CoA  (cell envelope)
   Genes: FAA3

86. fatty-acid--CoA ligase (cerotic acid), cell envelope (r_2212), EC 6.2.1.3
   ATP + coenzyme A + cerotic acid <-> AMP + diphosphate + hexacosanoyl-CoA  (cell envelope)
   Genes: FAA3

87. acetyl-CoA C-acyltransferase (acetyl-CoA) (r_2283), EC 2.3.1.16
   coenzyme A + acetoacetyl-CoA -> 2 acetyl-CoA  (peroxisome)
   Genes: POT1

88. acetyl-CoA C-acyltransferase (butanoyl-CoA) (r_2284), EC 2.3.1.16
   coenzyme A + 3-oxohexanoyl-CoA -> acetyl-CoA + butanoyl-CoA  (peroxisome)
   Genes: POT1

89. acyl-CoA oxidase (butanoyl-CoA) (r_2236), EC 1.3.3.6
   oxygen + butanoyl-CoA -> hydrogen peroxide + but-2-enoyl-CoA  (peroxisome)
   Genes: POX1

90. acetyl-CoA C-acyltransferase (hexanoyl-CoA) (r_2285), EC 2.3.1.16
   coenzyme A + 3-oxooctanoyl-CoA -> acetyl-CoA + hexanoyl-CoA  (peroxisome)
   Genes: POT1

91. acyl-CoA oxidase (hexanoyl-CoA) (r_2237), EC 1.3.3.6
   oxygen + hexanoyl-CoA -> hydrogen peroxide + trans-hex-2-enoyl-CoA  (peroxisome)
   Genes: POX1

92. acetyl-CoA C-acyltransferase (stearoyl-CoA) (r_2286), EC 2.3.1.16
   coenzyme A + 3-oxoicosanoyl-CoA -> acetyl-CoA + stearoyl-CoA  (peroxisome)
   Genes: POT1

93. acetyl-CoA C-acyltransferase (icosanoyl-CoA) (r_2287), EC 2.3.1.16
   coenzyme A + 3-oxodocosanoyl-CoA -> acetyl-CoA + icosanoyl-CoA  (peroxisome)
   Genes: POT1

94. acyl-CoA oxidase (icosanoyl-CoA) (r_2239), EC 1.3.3.6
   oxygen + icosanoyl-CoA -> hydrogen peroxide + trans-icos-2-enoyl-CoA  (peroxisome)
   Genes: POX1

95. acetyl-CoA C-acyltransferase (docosanoyl-CoA) (r_2288), EC 2.3.1.16
   coenzyme A + 3-oxotetracosanoyl-CoA -> acetyl-CoA + docosanoyl-CoA  (peroxisome)
   Genes: POT1

96. acyl-CoA oxidase (docosanoyl-CoA) (r_2240), EC 1.3.3.6
   oxygen + docosanoyl-CoA -> hydrogen peroxide + trans-docos-2-enoyl-CoA  (peroxisome)
   Genes: POX1

97. acetyl-CoA C-acyltransferase (cis-tetradec-7-enoyl-CoA) (r_2289), EC 2.3.1.16
   coenzyme A + 3-oxo-cis-hexadec-9-enoyl-CoA -> acetyl-CoA + cis-tetradec-7-enoyl-CoA  (peroxisome)
   Genes: POT1

98. acyl-CoA oxidase (cis-tetradec-7-enoyl-CoA) (r_2243), EC 1.3.3.6
   oxygen + cis-tetradec-7-enoyl-CoA -> hydrogen peroxide + trans-2,cis-7-tetradecadienoyl-CoA  (peroxisome)
   Genes: POX1

99. acetyl-CoA C-acyltransferase (cis-dodec-5-enoyl-CoA) (r_2290), EC 2.3.1.16
   coenzyme A + 3-oxo-cis-tetradec-7-enoyl-CoA -> acetyl-CoA + cis-dodec-5-enoyl-CoA  (peroxisome)
   Genes: POT1

100. acyl-CoA oxidase (cis-dodec-5-enoyl-CoA) (r_2244), EC 1.3.3.6
   oxygen + cis-dodec-5-enoyl-CoA -> hydrogen peroxide + trans-2,cis-5-dodecadienoyl-CoA  (peroxisome)
   Genes: POX1

101. acetyl-CoA C-acyltransferase (cis-dec-3-enoyl-CoA) (r_2291), EC 2.3.1.16
   coenzyme A + 3-oxo-cis-dodec-5-enoyl-CoA -> acetyl-CoA + cis-dec-3-enoyl-CoA  (peroxisome)
   Genes: POT1

102. acetyl-CoA C-acyltransferase (cis-hexadec-7-enoyl-CoA) (r_2292), EC 2.3.1.16
   coenzyme A + 3-oxo-cis-octadec-9-enoyl-CoA -> acetyl-CoA + cis-hexadec-7-enoyl-CoA  (peroxisome)
   Genes: POT1

103. acyl-CoA oxidase (cis-hexadec-7-enoyl-CoA) (r_2246), EC 1.3.3.6
   oxygen + cis-hexadec-7-enoyl-CoA -> hydrogen peroxide + trans-2,cis-7-hexadecadienoyl-CoA  (peroxisome)
   Genes: POX1

104. acetyl-CoA C-acyltransferase (cis-tetradec-5-enoyl-CoA) (r_2293), EC 2.3.1.16
   coenzyme A + 3-oxo-cis-hexadec-7-enoyl-CoA -> acetyl-CoA + cis-tetradec-5-enoyl-CoA  (peroxisome)
   Genes: POT1

105. acyl-CoA oxidase (cis-tetradec-5-enoyl-CoA) (r_2247), EC 1.3.3.6
   oxygen + cis-tetradec-5-enoyl-CoA -> hydrogen peroxide + trans-2,cis-5-tetradecadienoyl-CoA  (peroxisome)
   Genes: POX1

106. acetyl-CoA C-acyltransferase (cis-dodec-3-enoyl-CoA) (r_2294), EC 2.3.1.16
   coenzyme A + 3-oxo-cis-tetradec-5-enoyl-CoA -> acetyl-CoA + cis-dodec-3-enoyl-CoA  (peroxisome)
   Genes: POT1